One subsystem of metaCycRxns (SysBioChalmers/RAVEN), a genome-scale metabolic model of an organism or community that the file does not name: 7 reactions.

reaction | equation | compartment | EC | gene rule | PMID
Dimethylallyl-diphosphate:isopentenyl-diphosphate | DMAPP + Isopentenyldiphosphate -> Neryl diphosphate + PPi | several | 2.5.1.28 | - | -
RXN-11288 | Neryl diphosphate -> Limonene + PPi | several | - | - | 19487664
RXN-11286 | Neryl diphosphate -> (R)-(-)-alpha-Phellandrene + PPi | several | - | - | 19487664
RXN-11284 | Neryl diphosphate -> alpha-Pinene + PPi | several | - | - | 19487664
RXN-11282 | Neryl diphosphate -> (+)-2-carene + PPi | several | - | - | 19487664
RXN-11279 | Neryl diphosphate -> alpha-Terpinene + PPi | several | - | - | 19487664
PHS1 | Neryl diphosphate -> Beta-phellandrene + PPi | several | 4.2.3.51 | - | -

Subsystem: trichome monoterpenes biosynthesis